Path2Models BMID000000141385: Galactose metabolism
Organism: Campylobacter fetus subsp. fetus (strain 82-40)
3 reactions and 3 genes.
The model assigns no subsystems; reactions are grouped by the KEGG pathway of their KEGG reaction, so a group may be only a fragment of its pathway. Arrows are two-way because the pipeline did not curate directions.

1. alpha-D-Glucose 1-phosphate 1,6-phosphomutase, EC 5.4.2.10, 5.4.2.2, 5.4.2.5, 5.4.2.6, 5.4.2.8
   alpha-D-glucose 6-phosphate(2-) <=> alpha-D-glucose 1-phosphate(2-)  (intracellular)
   Genes: CFF8240_0102

2. UTP:alpha-D-glucose-1-phosphate uridylyltransferase, EC 2.7.7.9
   H(+) + diphosphate(3-) + UDP-D-glucose(2-) <=> H(+) + UTP (3-) + alpha-D-glucose 1-phosphate(2-)  (intracellular)
   Genes: CFF8240_0078

3. UDP-glucose 4-epimerase, EC 5.1.3.2
   UDP-D-glucose(2-) <=> UDP-alpha-D-galactose  (intracellular)
   Genes: CFF8240_1392

Genes: CFF8240_0102, CFF8240_0078, CFF8240_1392